212042.8 (emmamglass/PATHGENN): Fatty acid biosynthesis
Organism: Anaplasma phagocytophilum str. HZ
40 reactions and 8 genes.
The model file names no subsystems; reactions are grouped by the subsystem or pathway that their identifiers have in BiGG, VMH, KEGG or MetaCyc, so a group may be only a fragment of its pathway.
The model names genes by KEGG entries, such as aph:APH_1048. These are probably homologs, not this organism's own genes.

1. C-acyltransferase(decarboxylating, oxoacyl- and enoyl-reducing) (rxn31275_c), EC 1.3.1.9, 2.3.1.86
   Myristoyl-ACP + NAD <-> (2E)-Tetradecenoyl-[acp] + NADH + 2 H+  (cytosol)
   Genes: aph:APH_1048 or aph:APH_0473

2. C-acyltransferase(decarboxylating, oxoacyl- and enoyl-reducing and (rxn30116_c), EC 1.3.1.10, 2.3.1.85
   NADP + Myristoyl-ACP <-> NADPH + 2 H+ + (2E)-Tetradecenoyl-[acp]  (cytosol)
   Genes: aph:APH_0473

3. Fatty-Acid Synthase (rxn31326_c), EC 2.3.1.85, 2.3.1.86, 4.2.1.59
   HMA <-> H2O + (2E)-Tetradecenoyl-[acp]  (cytosol)
   Genes: aph:APH_1208

4. Trans-Octadec-2-Enoyl-[Acyl-Carrier-Protein] Reductase (rxn25720_c), EC 1.3.1.-, 1.3.1.9
   Stearoyl-[acyl-carrier protein] + NAD <-> (2E)-Octadecenoyl-[acp] + NADH + H+  (cytosol)
   Genes: aph:APH_1048 or aph:APH_0473

5. 3-Hydroxyacyl-Thioester Dehydratase (rxn30140_c), EC 4.2.1.-
   3-Hydroxystearoyl-[acp] <-> H2O + (2E)-Octadecenoyl-[acp]  (cytosol)
   Genes: aph:APH_1208

6. Fatty-Acid Synthase (rxn31323_c), EC 2.3.1.85, 2.3.1.86, 4.2.1.58
   (R)-3-Hydroxyoctanoyl-[acyl-carrier protein] <-> H2O + (2E)-Octenoyl-[acp]  (cytosol)
   Genes: aph:APH_1208

7. Trans Oct-2-Enoyl-[Acp] Reductase (rxn25746_c), EC 1.3.1.9, 2.3.1.86
   Octanoyl-ACP + NAD <-> (2E)-Octenoyl-[acp] + NADH + H+  (cytosol)
   Genes: aph:APH_1048 or aph:APH_0473

8. Enoyl-[Acyl-Carrier-Protein] Reductase (Nadph) (N-C8:0) (rxn34718_c), EC 1.3.1.10, 1.3.1.39, 2.3.1.85
   NADPH + H+ + (2E)-Octenoyl-[acp] <-> NADP + Octanoyl-ACP  (cytosol)
   Genes: aph:APH_0473

9. 3-oxo-decanoyl-[acyl-carrier protein] synthase (rxn38486_c), EC 2.3.1.179, 2.3.1.180, 2.3.1.41
   Octanoyl-ACP + Malonyl-acyl-carrierprotein- <-> 3-oxodecanoyl-acp + CO2 + ACP  (cytosol)
   Genes: aph:APH_0930

10. (3R)-3-Hydroxydecanoyl-[acyl-carrier-protein]:NADP+ oxidoreductase (rxn31255_c), EC 1.1.1.100, 2.3.1.85, 2.3.1.86
   NADP + (R)-3-Hydroxydecanoyl-[acyl-carrier protein] <-> NADPH + H+ + 3-oxodecanoyl-acp  (cytosol)
   Genes: aph:APH_0668 or lyb:C3943_19240 or tti:THITH_04725

11. 3-oxo-hexanoyl-[acyl-carrier protein] synthase (rxn38482_c), EC 2.3.1.179, 2.3.1.180, 2.3.1.41
   Malonyl-acyl-carrierprotein- + Butyryl-ACP <-> 3-Oxohexanoyl-[acp] + ACP + CO2  (cytosol)
   Genes: aph:APH_0930

12. 3-Hydroxyhexanoyl-[Acyl-Carrier Protein] Reductase (rxn38484_c), EC 1.1.1.100, 2.3.1.85, 2.3.1.86
   NADP + D-3-Hydroxyhexanoyl-[acp] <-> NADPH + 3-Oxohexanoyl-[acp]  (cytosol)
   Genes: aph:APH_0668 or lyb:C3943_19240 or tti:THITH_04725

13. 3-oxoacyl-[acyl-carrier-protein] synthase (rxn31276_c), EC 2.3.1.179, 2.3.1.180, 2.3.1.41
   Myristoyl-ACP + Malonyl-acyl-carrierprotein- <-> 3-oxohexadecanoyl-acp + CO2 + ACP  (cytosol)
   Genes: aph:APH_0930

14. (3R)-3-Hydroxypalmitoyl-[acyl-carrier-protein]:NADP+ oxidoreductase (rxn31257_c), EC 1.1.1.100, 2.3.1.85, 2.3.1.86
   NADP + 2 H+ + R-3-hydroxypalmitoyl-acyl-carrierprotein- <-> NADPH + 3-oxohexadecanoyl-acp  (cytosol)
   Genes: aph:APH_0668 or lyb:C3943_19240 or tti:THITH_04725

15. Beta-Ketoacyl-Acp Synthetase (rxn38490_c), EC 2.3.1.179, 2.3.1.180, 2.3.1.41
   Dodecanoyl-ACP + Malonyl-acyl-carrierprotein- <-> 3-oxotetradecanoyl-acp + CO2 + ACP  (cytosol)
   Genes: aph:APH_0930

16. 3-Oxo-Meristoyl-[Acyl-Carrier Protein] Reductase (rxn38492_c), EC 1.1.1.100, 2.3.1.85, 2.3.1.86
   NADP + HMA <-> NADPH + 3-oxotetradecanoyl-acp  (cytosol)
   Genes: aph:APH_0668 or lyb:C3943_19240 or tti:THITH_04725

17. 3-oxo-octanoyl-[acyl-carrier protein] synthase (rxn38485_c), EC 2.3.1.179, 2.3.1.180, 2.3.1.41
   H+ + Hexanoyl-ACP + Malonyl-acyl-carrierprotein- <-> 3-oxooctanoyl-acp + CO2 + ACP  (cytosol)
   Genes: aph:APH_0930

18. (3R)-3-Hydroxyoctanoyl-[acyl-carrier-protein]:NADP+ oxidoreductase (rxn31256_c), EC 1.1.1.100, 2.3.1.85, 2.3.1.86
   NADP + (R)-3-Hydroxyoctanoyl-[acyl-carrier protein] <-> NADPH + H+ + 3-oxooctanoyl-acp  (cytosol)
   Genes: aph:APH_0668 or lyb:C3943_19240 or tti:THITH_04725

19. Acetoacetyl-[Acyl-Carrier Protein] Synthase (rxn37965_c), EC 2.3.1.179, 2.3.1.180, 2.3.1.41
   Acetyl-ACP + Malonyl-acyl-carrierprotein- <-> Acetoacetyl-ACP + CO2 + ACP  (cytosol)
   Genes: aph:APH_0930

20. (3R)-3-Hydroxybutanoyl-[acyl-carrier protein]:NADP+ oxidoreductase (rxn31254_c), EC 1.1.1.100, 2.3.1.85, 2.3.1.86
   NADP + (R)-3-Hydroxybutanoyl-[acyl-carrier protein] <-> NADPH + Acetoacetyl-ACP  (cytosol)
   Genes: aph:APH_0668 or lyb:C3943_19240 or tti:THITH_04725

21. 3-oxo-dodecanoyl-[acyl-carrier protein] synthase (rxn38487_c), EC 2.3.1.179, 2.3.1.180, 2.3.1.41
   Decanoyl-ACP + Malonyl-acyl-carrierprotein- <-> 3-oxododecanoyl-acp + CO2 + ACP  (cytosol)
   Genes: aph:APH_0930

22. 3-Oxo-Dodecanoyl-[Acyl-Carrier Protein] Reductase (rxn38489_c), EC 1.1.1.100, 2.3.1.85, 2.3.1.86
   NADP + D-3-Hydroxydodecanoyl-[acp] <-> NADPH + 3-oxododecanoyl-acp  (cytosol)
   Genes: aph:APH_0668 or lyb:C3943_19240 or tti:THITH_04725

23. 3-Oxoacyl-[Acyl-Carrier-Protein] Synthase Homolog (rxn30096_c), EC 2.3.1.-, 2.3.1.179, 2.3.1.41
   H+ + hexadecanoyl-acp + Malonyl-acyl-carrierprotein- <-> 3-Oxostearoyl-[acp] + CO2 + ACP  (cytosol)
   Genes: aph:APH_0930

24. FabD (rxn30156_c), EC 2.3.1.39, 2.3.1.85, 2.3.1.86
   H+ + Malonyl-CoA + ACP <-> CoA + Malonyl-acyl-carrierprotein-  (cytosol)
   Genes: aph:APH_0092

25. 3-oxoacyl-[acyl-carrier-protein] reductase (rxn30175_c), EC 1.1.1.100
   NADPH + H+ + 3-Oxostearoyl-[acp] <-> NADP + 3-Hydroxystearoyl-[acp]  (cytosol)
   Genes: aph:APH_0668 or lyb:C3943_19240 or tti:THITH_04725

26. Fatty-Acid Synthase (rxn31322_c), EC 2.3.1.85, 2.3.1.86, 4.2.1.58
   D-3-Hydroxyhexanoyl-[acp] <-> H2O + (2E)-Hexenoyl-[acp]  (cytosol)
   Genes: aph:APH_1208

27. Trans Hex-2-Enoyl-[Acp]-Reductase (rxn25745_c), EC 1.3.1.9, 2.3.1.86
   Hexanoyl-ACP + NAD <-> (2E)-Hexenoyl-[acp] + NADH + H+  (cytosol)
   Genes: aph:APH_1048 or aph:APH_0473

28. Enoyl-[Acyl-Carrier-Protein] Reductase (Nadph) (N-C6:0) (rxn34717_c), EC 1.3.1.10, 1.3.1.39, 2.3.1.85
   NADPH + H+ + (2E)-Hexenoyl-[acp] <-> NADP + Hexanoyl-ACP  (cytosol)
   Genes: aph:APH_0473

29. Fatty-Acid Synthase (rxn31324_c), EC 2.3.1.85, 2.3.1.86, 4.2.1.58
   (R)-3-Hydroxydecanoyl-[acyl-carrier protein] <-> H2O + H+ + (2E)-Decenoyl-[acp]  (cytosol)
   Genes: aph:APH_1208

30. 2enoyl-acp reductase (c10:0) (rxn31272_c), EC 1.3.1.9, 2.3.1.86
   Decanoyl-ACP + NAD <-> (2E)-Decenoyl-[acp] + NADH + 2 H+  (cytosol)
   Genes: aph:APH_1048 or aph:APH_0473

31. Enoyl-[Acyl-Carrier-Protein] Reductase (Nadph) (N-C10:0) (rxn34709_c), EC 1.3.1.10, 2.3.1.85
   NADPH + 2 H+ + (2E)-Decenoyl-[acp] <-> NADP + Decanoyl-ACP  (cytosol)
   Genes: aph:APH_0473

32. Crotonoyl-[Acyl-Carrier-Protein] Hydratase (rxn31321_c), EC 4.2.1.58
   (R)-3-Hydroxybutanoyl-[acyl-carrier protein] <-> H2O + But-2-enoyl-[acyl-carrier protein]  (cytosol)
   Genes: aph:APH_1208

33. 2enoyl-acp reductase (c4:0) (rxn31253_c), EC 1.3.1.9, 2.3.1.86
   Butyryl-ACP + NAD <-> But-2-enoyl-[acyl-carrier protein] + NADH + 2 H+  (cytosol)
   Genes: aph:APH_1048 or aph:APH_0473

34. Enoyl-[Acyl-Carrier-Protein] Reductase (Nadph) (N-C4:0) (rxn34716_c), EC 1.3.1.10
   NADPH + 2 H+ + But-2-enoyl-[acyl-carrier protein] <-> NADP + Butyryl-ACP  (cytosol)
   Genes: aph:APH_0473

35. Fatty-Acid Synthase (rxn31325_c), EC 2.3.1.85, 2.3.1.86, 4.2.1.58
   D-3-Hydroxydodecanoyl-[acp] <-> H2O + (2E)-Dodecenoyl-[acp]  (cytosol)
   Genes: aph:APH_1208

36. Trans Dodec-2-Enoyl-[Acp] Reductase (rxn25749_c), EC 1.3.1.9, 2.3.1.86
   Dodecanoyl-ACP + NAD <-> (2E)-Dodecenoyl-[acp] + NADH + 2 H+  (cytosol)
   Genes: aph:APH_1048 or aph:APH_0473

37. Enoyl-[Acyl-Carrier-Protein] Reductase (Nadph) (N-C12:0) (rxn34710_c), EC 1.3.1.10, 1.3.1.39, 2.3.1.85
   NADPH + 2 H+ + (2E)-Dodecenoyl-[acp] <-> NADP + Dodecanoyl-ACP  (cytosol)
   Genes: aph:APH_0473

38. Fatty-Acid Synthase (rxn31327_c), EC 2.3.1.85, 2.3.1.86, 4.2.1.61
   R-3-hydroxypalmitoyl-acyl-carrierprotein- + 2 H+ <-> H2O + (2E)-Hexadecenoyl-[acp]  (cytosol)
   Genes: aph:APH_1208

39. 2enoyl-acp reductase (c16:0) (rxn31277_c), EC 1.3.1.9, 2.3.1.86
   hexadecanoyl-acp + NAD <-> (2E)-Hexadecenoyl-[acp] + NADH + H+  (cytosol)
   Genes: aph:APH_1048 or aph:APH_0473

40. Hexadecanoyl-[Acyl-Carrier Protein:Malonyl-Coa (rxn31887_c), EC 1.3.1.10, 2.3.1.85
   NADPH + H+ + (2E)-Hexadecenoyl-[acp] <-> NADP + hexadecanoyl-acp  (cytosol)
   Genes: aph:APH_0473

Genes: aph:APH_1048, aph:APH_0473, aph:APH_0930, aph:APH_0092, aph:APH_1208, aph:APH_0668, lyb:C3943_19240, tti:THITH_04725